# Cardiolipin Biosynthesis CL(16:1(9Z)/15:0cycw5/16:1(9Z)/14:0) (SMP0672204)

Organism: Escherichia coli O6:H1 (strain CFT073 / ATCC 700928 / UPEC)
Category: Metabolite Pathway / Metabolic
Propagated by homology from SMP0641457

## Summary
Phospholipids are membrane components in E. coli. The major phospholipids of E. coli are phosphatidylethanolamine, phosphatidylglycerol, and cardiolipin. All phospholipids contain sn-glycerol-3-phosphate esterified with fatty acids at the sn-1 and sn-2 positions. The reaction starts from a glycerone phosphate (dihydroxyacetone phosphate) produced in glycolysis. The glycerone phosphate is transformed into an sn-glycerol 3-phosphate (glycerol 3 phosphate) by NADPH-driven glycerol-3-phosphate dehydrogenase. sn-Glycerol 3-phosphate is transformed to a 1-acyl-sn-glycerol 3-phosphate (lysophosphatidic acid). This can be achieved by an sn-glycerol-3-phosphate acyltransferase that interacts either with a long-chain acyl-CoA or with an acyl-[acp]. The 1-acyl-sn-glycerol 3-phosphate is transformed into a 1,2-diacyl-sn-glycerol 3-phosphate (phosphatidic acid) through a 1-acylglycerol-3-phosphate O-acyltransferase. This compound is then converted into a CPD-diacylglycerol through a CTP phosphatidate cytididyltransferase. CPD-diacylglycerol can be transformed either into an L-1-phosphatidylserine or an L-1-phosphatidylglycerol-phosphate through a phosphatidylserine synthase or a phosphatidylglycerophosphate synthase, respectively. The L-1-phosphatidylserine transforms into L-1-phosphatidylethanolamine through a phosphatidylserine decarboxylase. On the other hand, L-1-phosphatidylglycerol-phosphate gets transformed into an L-1-phosphatidyl-glycerol through a phosphatidylglycerophosphatase. These 2 products combine to produce a cardiolipin and an ethanolamine. The L-1 phosphatidyl-glycerol can also interact with cardiolipin synthase resulting in a glycerol and a cardiolipin.

## References
PMID 8041620, PMID 9278503, PMID 16738553, PMID 10074094, PMID 6251087, PMID 6997313, PMID 1557036, PMID 2995358, PMID 2002065, PMID 9205837, PMID 3042771, PMID 7610040, PMID 2846511, PMID 8940025, PMID 9097039, PMID 2846510, PMID 8905232